One subsystem of Peptostreptococcaceae_MAG_01_testmultiplegenomes (TheMEMOLab/SalmonMicrobialGenomeAtlas_SMGA), a genome-scale metabolic model of an organism or community that the file does not name: 4 reactions and 4 genes.

1. N-acetylglutamate synthase, EC 2.3.1.1
   Acetyl-CoA + L-glutamate => N-acetyl-L-glutamate(2-) + CoA + H+  (cytosol)
   Genes: Peptostreptococcaceae_MAG_01__testmultiplegenomes.RAST.CDS.1524 or Peptostreptococcaceae_MAG_01__testmultiplegenomes.RAST.CDS.1344

2. N-acetyl-g-glutamyl-phosphate reductase, EC 1.2.1.38
   2-acetamido-5-oxopentanoate + NADP+ + phosphate <=> N-acetyl-L-gamma-glutamyl phosphate(3-) + H+ + NADPH  (cytosol)
   Genes: Peptostreptococcaceae_MAG_01__testmultiplegenomes.RAST.CDS.1525

3. L-Glutamate 5-Semialdehyde Dehydratase (Spontaneous)
   L-Glutamate 5-semialdehyde => 1-Pyrroline-5-carboxylate + H2O + H+  (cytosol)

4. ornithine carbamoyltransferase, EC 2.1.3.3
   Carbamoyl phosphate + Ornithine <=> L-citrulline + H+ + phosphate  (cytosol)
   Genes: Peptostreptococcaceae_MAG_01__testmultiplegenomes.RAST.CDS.1256

Subsystem: Urea cycle